Pyrimidine catabolism in Peptostreptococcus anaerobius DSM 2949
Subsystem of AGORA 1.03 Peptostreptococcus anaerobius DSM 2949, a genome-scale metabolic model of Peptostreptococcus anaerobius DSM 2949. It holds 16 reactions and 12 genes.

1. Deoxycytidine Deaminase, EC 3.5.4.5
   Deoxycytidine + H2O + H+ → Deoxyuridine + Ammonium  (cytosol)
   Genes: g.29656.CDS.1012 or g.29656.CDS.667

2. Dihydropyrimidinase (5, 6-Dihydrouracil), EC 3.5.2.2
   5,6-dihydrouracil + H2O → N-carbamoyl-beta-alaninate + H+  (cytosol)
   Genes: g.29656.CDS.1744

3. B-Ureidopropionase, EC 3.5.1.6
   N-carbamoyl-beta-alaninate + H2O + 2 H+ → beta-alanine + CO2 + Ammonium  (cytosol)
   Genes: g.29656.CDS.1127

4. Dihydropyrimidinase (Dihydrothymine), EC 3.5.2.2
   5,6-dihydrothymine + H2O → 3-Ureidoisobutyrate + H+  (cytosol)
   Genes: g.29656.CDS.1744

5. Beta-Ureidopropionase (D-3-Amino-Isobutanoate Forming)
   3-Ureidoisobutyrate + H2O + 2 H+ → D-3-Amino-isobutanoate + CO2 + Ammonium  (cytosol)
   Genes: g.29656.CDS.1127

6. Dihydrouracil Dehydrogenase (NADP), EC 1.3.1.2
   5,6-dihydrouracil + NADP+ ⇌ H+ + NADPH + uracil  (cytosol)
   Genes: g.29656.CDS.1659

7. Pyrimidine-Nucleoside Phosphorylase (Uracil), EC 2.4.2.2, 2.4.2.3
   phosphate + Uridine ⇌ alpha-D-Ribose 1-phosphate + uracil  (cytosol)
   Genes: g.29656.CDS.1270

8. pyrimidine nucleoside phosphorylase cytosine
   cytosine + alpha-D-Ribose 1-phosphate ⇌ Cytidine + phosphate  (cytosol)
   Genes: g.29656.CDS.1270

9. Cytidine Deaminase, EC 3.5.4.5
   Cytidine + H2O + H+ → Ammonium + Uridine  (cytosol)
   Genes: g.29656.CDS.1012 or g.29656.CDS.667

10. Dihydrothymin Dehydrogenase (NADP), EC 1.3.1.2
   5,6-dihydrothymine + NADP+ ⇌ H+ + NADPH + Thymine  (cytosol)
   Genes: g.29656.CDS.1659

11. DUTP Diphosphatase, EC 3.6.1.-, 3.6.1.23, 3.6.1.9
   dUTP + H2O → dUMP + H+ + Diphosphate  (cytosol)
   Genes: (g.29656.CDS.624 or g.29656.CDS.1240 or g.29656.CDS.180) or g.29656.CDS.1157

12. 5-Nucleotidase (dUMP), EC 3.1.3.5, 3.1.3.89
   dUMP + H2O → Deoxyuridine + phosphate  (cytosol)

13. 5-Nucleotidase (CMP), EC 3.1.3.5, 3.1.3.91
   CMP + H2O → Cytidine + phosphate  (cytosol)

14. 5-Nucleotidase (dTMP), EC 3.1.3.35, 3.1.3.5, 3.1.3.89
   dTMP + H2O → phosphate + Thymidine  (cytosol)

15. P1,P4-Bis(5-nucleosyl)-tetraphosphate nucleotidohydrolase
   H2O + P1,P4-Bis(5-uridyl) tetraphosphate; UppppU ⇌ 2 H+ + UMP + UTP  (cytosol)
   Genes: g.29656.CDS.572 or g.29656.CDS.1081

16. 5-Nucleotidase (UMP), EC 3.1.3.5
   H2O + UMP → phosphate + Uridine  (cytosol)